Pyruvate metabolism in Geobacter metallireducens (strain GS-15 / ATCC 53774 / DSM 7210)
Subsystem of Path2Models BMID000000140926, a genome-scale metabolic model of Geobacter metallireducens (strain GS-15 / ATCC 53774 / DSM 7210). It holds 39 reactions and 84 genes.
The model assigns no subsystems; reactions are grouped by the KEGG pathway of their KEGG reaction, so a group may be only a fragment of its pathway. Arrows are two-way because the pipeline did not curate directions.

- CoA + acetoacetyl-CoA(4-) ⇌ 2 acetyl-CoA(4-) in the intracellular. Acetyl-CoA:acetyl-CoA C-acetyltransferase (EC 2.3.1.16, 2.3.1.9), encoded by Gmet_1719 or Gmet_2074 or Gmet_2197 or Gmet_2213 or Gmet_2268 or Gmet_3302.
- dihydrolipoylprotein + acetyl-CoA(4-) ⇌ CoA + [Dihydrolipoyllysine-residue acetyltransferase] S-acetyldihydrolipoyllysine in the intracellular. acetyl-CoA:enzyme N6-(dihydrolipoyl)lysine S-acetyltransferase (EC 2.3.1.12), encoded by Gmet_2511 or Gmet_2752 or Gmet_1896 or Gmet_2509 or Gmet_2510 or Gmet_2753 or Gmet_2760 or Gmet_2764.
- H(+) + [Dihydrolipoyllysine-residue acetyltransferase] S-acetyldihydrolipoyllysine + Thiamine diphosphate ⇌ 2-Hydroxyethyl-ThPP + Enzyme N6-(lipoyl)lysine in the intracellular. R03270 (EC 1.2.4.1), encoded by Gmet_2509 or Gmet_2510 or Gmet_2753 or Gmet_2760 or Gmet_1896 or Gmet_2511 or Gmet_2752 or Gmet_2764.
- H(+) + H(+) + pyruvate + Thiamine diphosphate ⇌ CO(2) + 2-Hydroxyethyl-ThPP in the intracellular. pyruvate:thiamin diphosphate acetaldehydetransferase (decarboxylating) (EC 1.2.4.1, 2.2.1.6, 4.1.1.1), encoded by Gmet_2509 or Gmet_2510 or Gmet_2753 or Gmet_2760 or Gmet_1260 or Gmet_1261 or Gmet_1896 or Gmet_2511 or Gmet_2752 or Gmet_2764.
- H(+) + oxaloacetate + GTP ⇌ CO(2) + GDP(2-) + phosphoenolpyruvate in the intracellular. GTP:oxaloacetate carboxy-lyase (adding GTP;phosphoenolpyruvate-forming) (EC 4.1.1.32), encoded by Gmet_2638 or Gmet_0304 or Gmet_3169 or MetaCyc_GHNY_2676_MONOMER.
- H(+) + CO(2) + phosphoenolpyruvate + IDP ⇌ ITP(3-) + oxaloacetate in the intracellular. ITP:oxaloacetate carboxy-lyase (adding ITP; phosphoenolpyruvate-forming) (EC 4.1.1.32, 4.1.1.49), encoded by Gmet_2638 or Gmet_0304 or Gmet_3169.
- CO(2) + ADP + phosphoenolpyruvate ⇌ ATP + oxaloacetate in the intracellular. ATP:oxaloacetate carboxy-lyase (transphosphorylating;phosphoenolpyruvate-forming) (EC 4.1.1.49), encoded by Gmet_3169 or Gmet_0304 or Gmet_2638 or MetaCyc_GHNY_3214_MONOMER.
- H(+) + NADH(2-) + oxaloacetate ⇌ NAD(+) + (S)-malate in the intracellular. (S)-malate:NAD+ oxidoreductase (EC 1.1.1.299, 1.1.1.37, 1.1.1.38), encoded by Gmet_1360 or MetaCyc_GHNY_1380_MONOMER.
- H2O + fumarate(2-) ⇌ (S)-malate in the intracellular. (S)-malate hydro-lyase (fumarate-forming) (EC 4.2.1.2), encoded by Gmet_2570 or MetaCyc_GHNY_2608_MONOMER or MetaCyc_GHNY_3128_MONOMER.
- CO(2) + pyruvate + NADPH ⇌ NADP(+) + (S)-malate in the intracellular. (S)-Malate:NADP+ oxidoreductase(oxaloacetate-decarboxylating) (EC 1.1.1.38, 1.1.1.39, 1.1.1.40, 4.1.1.3), encoded by Gmet_1637 or MetaCyc_GHNY_1662_MONOMER.
- NAD(+) + (S)-malate ⇌ NADH(2-) + CO(2) + pyruvate in the intracellular. (S)-malate:NAD+ oxidoreductase (decarboxylating) (EC 1.1.1.38, 1.1.1.39, 1.1.1.40, 4.1.1.3), encoded by Gmet_1637 or MetaCyc_GHNY_1662_MONOMER.
- H(+) + oxaloacetate + phosphate ⇌ CO(2) + H2O + phosphoenolpyruvate in the intracellular. phosphate:oxaloacetate carboxy-lyase (adding phosphate;phosphoenolpyruvate-forming) (EC 4.1.1.31), encoded by Gmet_0304 or Gmet_2638 or Gmet_3169.
- H(+) + CO(2) + reduced ferredoxin + acetyl-CoA(4-) ⇌ CoA + oxidized ferredoxin + pyruvate in the intracellular. pyruvate:ferredoxin 2-oxidoreductase (CoA-acetylating) (EC 1.2.7.-, 1.2.7.1), encoded by Gmet_1896 or Gmet_2509 or Gmet_2510 or Gmet_2511 or Gmet_2752 or Gmet_2753 or Gmet_2760 or Gmet_2764 or Gmet_3419 or MetaCyc_GHNY_1325_MONOMER.
- pyruvate + ATP ⇌ H(+) + ADP + phosphoenolpyruvate in the intracellular. ATP:pyruvate 2-O-phosphotransferase (EC 2.7.1.40), encoded by Gmet_0122 or Gmet_2686 or Gmet_0770 or Gmet_2100 or Gmet_2101 or MetaCyc_GHNY_123_MONOMER.
- pyruvate + ATP + phosphate ⇌ H(+) + diphosphate(3-) + AMP + phosphoenolpyruvate in the intracellular. ATP:pyruvate,phosphate phosphotransferase (EC 2.7.9.1), encoded by Gmet_2940 or MetaCyc_GHNY_2139_MONOMER or MetaCyc_GHNY_2986_MONOMER.
- H2O + pyruvate + ATP ⇌ 2 H(+) + AMP + phosphoenolpyruvate + phosphate in the intracellular. ATP:pyruvate,water phosphotransferase (EC 2.7.9.2), encoded by Gmet_0770 or Gmet_2100 or Gmet_2101 or Gmet_0122 or MetaCyc_GHNY_777_MONOMER.
- pyruvate + ribonucleoside triphosphate ⇌ ribonucleoside diphosphate + phosphoenolpyruvate in the intracellular. NTP:pyruvate O2-phosphotransferase (EC 2.7.1.40), encoded by Gmet_0122 or Gmet_0770 or Gmet_2100 or Gmet_2101.
- H(+) + acetate + ATP ⇌ diphosphate(3-) + acetyl AMP in the intracellular. ATP:acetate adenylyltransferase (EC 6.2.1.1), encoded by Gmet_2340.
- H(+) + AMP + acetyl-CoA(4-) ⇌ CoA + acetyl AMP in the intracellular. acetyl adenylate:CoA acetyltransferase (EC 6.2.1.1), encoded by Gmet_2340.
- acetyl phosphate(2-) + phosphate ⇌ diphosphate(3-) + acetate in the intracellular. diphosphate:acetate phosphotransferase (EC 2.7.2.12), encoded by Gmet_0149 or Gmet_1034.
- acetyl phosphate(2-) + ADP ⇌ acetate + ATP in the intracellular. ATP:acetate phosphotransferase (EC 2.7.2.1, 2.7.2.15), encoded by Gmet_0149 or Gmet_1034 or MetaCyc_GHNY_150_MONOMER or MetaCyc_GHNY_1043_MONOMER.
- H2O + acetyl phosphate(2-) ⇌ H(+) + acetate + phosphate in the intracellular. Acetyl phosphate phosphohydrolase (EC 3.6.1.7), encoded by Gmet_2729.
- CoA + acetate + ATP ⇌ acetyl-CoA(4-) + ADP + phosphate in the intracellular. Acetate:CoA ligase (ADP-forming) (EC 6.2.1.13), encoded by Gmet_2340.
- H2O + acetyl-CoA(4-) + 3-methyl-2-oxobutanoate ⇌ H(+) + CoA + (2S)-2-isopropylmalate(2-) in the intracellular. acetyl-CoA:3-methyl-2-oxobutanoate C-acetyltransferase (thioester-hydrolysing, carboxymethyl-forming) (EC 2.3.3.13, 4.1.3.12), encoded by Gmet_1265 or Gmet_1879 or MetaCyc_GHNY_1281_MONOMER or MetaCyc_GHNY_1914_MONOMER.
- H2O + 2-oxoglutarate + acetyl-CoA(4-) ⇌ H(+) + (2R)-homocitrate + CoA in the intracellular. acetyl-CoA:2-oxoglutarate C-acetyltransferase (thioester-hydrolysing, carboxymethyl forming) (EC 2.3.3.14, 4.1.3.21), encoded by Gmet_0692.
- CoA + acetyl phosphate(2-) ⇌ acetyl-CoA(4-) + phosphate in the intracellular. acetyl-CoA:phosphate acetyltransferase (EC 2.3.1.8), encoded by Gmet_1035 or MetaCyc_GHNY_1044_MONOMER.
- H(+) + malonyl-CoA(5-) + ADP + phosphate ⇌ acetyl-CoA(4-) + ATP + bicarbonate in the intracellular. Acetyl-CoA:carbon-dioxide ligase (ADP-forming) (EC 6.4.1.2), encoded by Gmet_0983 or Gmet_0984 or Gmet_1216 or Gmet_2476.
- pyruvate + ATP + bicarbonate ⇌ H(+) + oxaloacetate + ADP + phosphate in the intracellular. Pyruvate:carbon-dioxide ligase (ADP-forming) (EC 6.4.1.1), encoded by Gmet_0816 or MetaCyc_GHNY_823_MONOMER.
- H(+) + oxaloacetate ⇌ CO(2) + pyruvate in the intracellular. oxaloacetate carboxy-lyase (pyruvate-forming) (EC 1.1.1.38, 1.1.1.40, 4.1.1.-, 4.1.1.3), encoded by Gmet_0816.
- CoA + pyruvate ⇌ acetyl-CoA(4-) + formate in the intracellular. Acetyl-CoA:formate C-acetyltransferase (EC 1.97.1.4, 2.3.1.54), encoded by Gmet_1896 or Gmet_2509 or Gmet_2510 or Gmet_2511 or Gmet_2752 or Gmet_2753 or Gmet_2760 or Gmet_2764 or MetaCyc_GHNY_1563_MONOMER.
- H2O + acetyl-CoA(4-) ⇌ H(+) + CoA + acetate in the intracellular. Acetyl-CoA hydrolase (EC 3.1.2.1), encoded by MetaCyc_GHNY_1134_MONOMER or MetaCyc_GHNY_1757_MONOMER or MetaCyc_GHNY_2092_MONOMER or MetaCyc_GHNY_3090_MONOMER or MetaCyc_GHNY_3342_MONOMER or MetaCyc_GHNY_3352_MONOMER.
- H2O + acetaldehyde + NAD(+) ⇌ 2 H(+) + NADH(2-) + acetate in the intracellular. Acetaldehyde:NAD+ oxidoreductase (EC 1.17.1.4, 1.2.1.18, 1.2.1.19, 1.2.1.21, 1.2.1.22, 1.2.1.24, 1.2.1.28, 1.2.1.3, 1.2.1.31, 1.2.1.32, 1.2.1.36, 1.2.1.39, 1.2.1.41, 1.2.1.46, 1.2.1.47, 1.2.1.48, 1.2.1.5, 1.2.1.69, 1.2.1.8, 1.5.1.12), encoded by MetaCyc_GHNY_796_MONOMER or MetaCyc_GHNY_2169_MONOMER.
- H(+) + NADH(2-) + Enzyme N6-(lipoyl)lysine ⇌ dihydrolipoylprotein + NAD(+) in the intracellular. enzyme N6-(dihydrolipoyl)lysine:NAD+ oxidoreductase (EC 1.8.1.4), encoded by Gmet_1896 or Gmet_2764 or Gmet_1306 or Gmet_1307 or Gmet_1308 or Gmet_1309 or Gmet_1361 or Gmet_1362 or Gmet_1363 or Gmet_1364 or Gmet_2766 or Gmet_2769 or Gmet_2509 or Gmet_2510 or Gmet_2511 or Gmet_2752 or Gmet_2753 or Gmet_2760.
- H(+) + NADH(2-) + pyruvate ⇌ (R)-lactate + NAD(+) in the intracellular. (R)-Lactate:NAD+ oxidoreductase (EC 1.1.1.28), no gene assigned.
- H(+) + NADH(2-) + pyruvate ⇌ (S)-lactate + NAD(+) in the intracellular. (S)-Lactate:NAD+ oxidoreductase (EC 1.1.1.27), encoded by MetaCyc_GHNY_1380_MONOMER.
- H(+) + NADH(2-) + acetyl-CoA(4-) ⇌ CoA + acetaldehyde + NAD(+) in the intracellular. acetaldehyde:NAD+ oxidoreductase (CoA-acetylating) (EC 1.2.1.10), encoded by MetaCyc_GHNY_796_MONOMER or MetaCyc_GHNY_2169_MONOMER.
- H2O + acetyl-CoA(4-) + glyoxylate ⇌ H(+) + CoA + (S)-malate in the intracellular. acetyl-CoA:glyoxylate C-acetyltransferase (thioester-hydrolysing, carboxymethyl-forming) (EC 2.3.3.9, 4.1.3.2), no gene assigned.
- H(+) + oxaloacetate + NADPH ⇌ NADP(+) + (S)-malate in the intracellular. (S)-malate:NADP+ oxidoreductase (EC 1.1.1.299, 1.1.1.82), encoded by Gmet_1360.
- succinate(2-) + Ubiquinone ⇌ Ubiquinol + fumarate(2-) in the intracellular. Succinate:ubiquinone oxidoreductase (EC 1.3.5.1), encoded by Gmet_0308 or Gmet_0309 or Gmet_0310 or Gmet_2395 or Gmet_2396 or Gmet_2397.